Parageobacillus_toebii_MAG_01_testmultiplegenomes (TheMEMOLab/SalmonMicrobialGenomeAtlas_SMGA): Glyoxylate and dicarboxylate metabolism
Organism: Parageobacillus toebii
6 reactions and 7 genes.

- Coenzyme A + proton + L-malate ⇌ Acetyl-CoA + glyoxylate + Water in the cytosol. Glyoxylate synthase, reversible, encoded by Parageobacillus_toebii_MAG_01__testmultiplegenomes.RAST.CDS.1255 or Parageobacillus_toebii_MAG_01__testmultiplegenomes.RAST.CDS.620.
- glyoxylate + Water + Nicotinamide adenine dinucleotide → 2 proton + Nicotinamide adenine dinucleotide - reduced + oxalate(2-) in the cytosol. Glyoxylate Oxidase, encoded by Parageobacillus_toebii_MAG_01__testmultiplegenomes.RAST.CDS.1576 or Parageobacillus_toebii_MAG_01__testmultiplegenomes.RAST.CDS.1126.
- glyoxylate + proton + Nicotinamide adenine dinucleotide - reduced → glycolate + Nicotinamide adenine dinucleotide in the cytosol. Glycolate dehydrogenase (NAD) (EC 1.1.1.26, 1.1.1.29, 1.1.1.79), encoded by Parageobacillus_toebii_MAG_01__testmultiplegenomes.RAST.CDS.1845 or Parageobacillus_toebii_MAG_01__testmultiplegenomes.RAST.CDS.2286.
- glyoxylate + proton + Nicotinamide adenine dinucleotide phosphate - reduced → glycolate + Nicotinamide adenine dinucleotide phosphate in the cytosol. Glycolate Dehydrogenase (NADP) (EC 1.1.1.79), encoded by (Parageobacillus_toebii_MAG_01__testmultiplegenomes.RAST.CDS.2286 or Parageobacillus_toebii_MAG_01__testmultiplegenomes.RAST.CDS.1845) or (Parageobacillus_toebii_MAG_01__testmultiplegenomes.RAST.CDS.1845 or Parageobacillus_toebii_MAG_01__testmultiplegenomes.RAST.CDS.2286).
- 2-Hydroxy-3-oxopropanoate + proton + Nicotinamide adenine dinucleotide - reduced ⇌ D-glycerate + Nicotinamide adenine dinucleotide in the cytosol. tartronate semialdehyde reductase (EC 1.1.1, 1.1.1.60), encoded by Parageobacillus_toebii_MAG_01__testmultiplegenomes.RAST.CDS.958.
- 2-Hydroxy-3-oxopropanoate + proton + Nicotinamide adenine dinucleotide phosphate - reduced ⇌ D-glycerate + Nicotinamide adenine dinucleotide phosphate in the cytosol. tartronate semialdehyde reductase, NADP, encoded by Parageobacillus_toebii_MAG_01__testmultiplegenomes.RAST.CDS.958.

Genes: Parageobacillus_toebii_MAG_01__testmultiplegenomes.RAST.CDS.1576, Parageobacillus_toebii_MAG_01__testmultiplegenomes.RAST.CDS.1126, Parageobacillus_toebii_MAG_01__testmultiplegenomes.RAST.CDS.1255, Parageobacillus_toebii_MAG_01__testmultiplegenomes.RAST.CDS.620, Parageobacillus_toebii_MAG_01__testmultiplegenomes.RAST.CDS.1845, Parageobacillus_toebii_MAG_01__testmultiplegenomes.RAST.CDS.2286, Parageobacillus_toebii_MAG_01__testmultiplegenomes.RAST.CDS.958